Metabolic pathways - Streptomyces phaeoluteigriseus (part 4 of 9)
KEGG pathway sphw01100
Organism: Streptomyces phaeoluteigriseus (Prokaryotes > Bacteria > Actinomycetota > Streptomyces)
The steps and any description are KEGG's general ones. This genome's genes are matched to them by orthology.

[Lysine degradation, bacteria, L-lysine => glutarate => succinate/acetyl-CoA (module M00957, partly present)]
2) 5-Aminopentanamide <=> 5-Aminopentanoate. 5-Aminopentanamide + H2O <=> 5-Aminopentanoate + Ammonia (R02273, EC 3.5.1.30). Catalysed by 5-aminopentanamidase: NFX46_27765.
3) 5-Aminopentanoate <=> 5-Oxopentanoate. 5-Aminopentanoate + 2-Oxoglutarate <=> 5-Oxopentanoate + L-Glutamate (R02274, EC 2.6.1.48). Catalysed by 4-aminobutyrate aminotransferase / (S)-3-amino-2-methylpropionate transaminase / 5-aminovalerate transaminase: gabT.
4) 5-Oxopentanoate <=> Glutarate. 5-Oxopentanoate + NAD+ + H2O <=> Glutarate + NADH + H+ (R02401, EC 1.2.1.20). Catalysed by succinate-semialdehyde dehydrogenase / glutarate-semialdehyde dehydrogenase: NFX46_04190, NFX46_13065, NFX46_26330.
5) Glutarate + 2-Oxoglutarate <=> (S)-2-Hydroxyglutarate + Succinate. Reaction R12216. No gene is listed for this step.
6) (S)-2-Hydroxyglutarate <=> 2-Oxoglutarate. (S)-2-Hydroxyglutarate + Quinone <=> 2-Oxoglutarate + Hydroquinone (R12217, EC 1.1.5.13). Catalysed by (S)-2-hydroxyglutarate dehydrogenase: lhgO (NFX46_13105), lhgO (NFX46_38685).
7) From the product of step 4: Glutarate <=> Glutaryl-CoA. Reaction R13035. No gene is listed for this step.
8) Glutaryl-CoA <=> Crotonoyl-CoA. Glutaryl-CoA + Electron-transferring flavoprotein <=> Crotonoyl-CoA + Reduced electron-transferring flavoprotein + CO2 (R02488, EC 1.3.8.6). Catalysed by glutaryl-CoA dehydrogenase: NFX46_29350.
9) Crotonoyl-CoA <=> (S)-3-Hydroxybutanoyl-CoA. Reaction R03026 (NFX46_07180, NFX46_12535, NFX46_17000), as in step 26 of module M00087.
10) (S)-3-Hydroxybutanoyl-CoA <=> Acetoacetyl-CoA. Reaction R01975 (NFX46_12535, NFX46_17000), as in step 27 of module M00087.
11) Acetoacetyl-CoA <=> Acetyl-CoA. Reaction R00238 (NFX46_06845, NFX46_12530, NFX46_16995, NFX46_17985, NFX46_24125, NFX46_30880, NFX46_32460, NFX46_36270, NFX46_09605, NFX46_27025), as in step 28 of module M00087.

[Leucine degradation, leucine => acetoacetate + acetyl-CoA (module M00036, partly present)]
1) L-Leucine <=> 4-Methyl-2-oxopentanoate. L-Leucine + 2-Oxoglutarate <=> 4-Methyl-2-oxopentanoate + L-Glutamate (R01090, EC 2.6.1.42). Catalysed by branched-chain amino acid aminotransferase: NFX46_07525, NFX46_28210.
2) 4-Methyl-2-oxopentanoate + Enzyme N6-(lipoyl)lysine => [Dihydrolipoyllysine-residue (2-methylpropanoyl)transferase] S-(3-methylbutanoyl)dihydrolipoyllysine. 4-Methyl-2-oxopentanoate + Thiamin diphosphate <=> 3-Methyl-1-hydroxybutyl-ThPP + CO2 (R07601, EC 1.2.4.4). Catalysed by 2-oxoisovalerate dehydrogenase E1 component subunit alpha: pdhA (NFX46_00250), pdhA (NFX46_00325), NFX46_23695; 2-oxoisovalerate dehydrogenase E1 component subunit beta: NFX46_00255, NFX46_00330, NFX46_23700. Then: 3-Methyl-1-hydroxybutyl-ThPP + Enzyme N6-(lipoyl)lysine <=> [Dihydrolipoyllysine-residue (2-methylpropanoyl)transferase] S-(3-methylbutanoyl)dihydrolipoyllysine + Thiamin diphosphate (R07602, EC 1.2.4.4). Catalysed by 2-oxoisovalerate dehydrogenase E1 component subunit alpha: pdhA, NFX46_23695; 2-oxoisovalerate dehydrogenase E1 component subunit beta: NFX46_00255, NFX46_00330, NFX46_23700.
3) [Dihydrolipoyllysine-residue (2-methylpropanoyl)transferase] S-(3-methylbutanoyl)dihydrolipoyllysine <=> 3-Methylbutanoyl-CoA + Enzyme N6-(dihydrolipoyl)lysine. 3-Methylbutanoyl-CoA + Enzyme N6-(dihydrolipoyl)lysine <=> CoA + [Dihydrolipoyllysine-residue (2-methylpropanoyl)transferase] S-(3-methylbutanoyl)dihydrolipoyllysine (R04097, EC 2.3.1.168). Catalysed by 2-oxoisovalerate dehydrogenase E2 component (dihydrolipoyl transacylase): NFX46_00260, NFX46_00335.
4) Enzyme N6-(dihydrolipoyl)lysine <=> Enzyme N6-(lipoyl)lysine. Reaction R07618 (lpdA), as in step 6 of module M00009.
5) From the product of step 3: 3-Methylbutanoyl-CoA <=> 3-Methylcrotonyl-CoA. 3-Methylbutanoyl-CoA + FAD <=> 3-Methylcrotonyl-CoA + FADH2 (R04095, EC 1.3.8.7). Catalysed by acyl-CoA dehydrogenase: NFX46_09450, NFX46_19070, NFX46_29000.
6) 3-Methylcrotonyl-CoA <=> 3-Methylglutaconyl-CoA. ATP + 3-Methylcrotonyl-CoA + HCO3- <=> ADP + Orthophosphate + 3-Methylglutaconyl-CoA (R04138, EC 6.4.1.4). Catalysed by 3-methylcrotonyl-CoA carboxylase alpha subunit: NFX46_34830; 3-methylcrotonyl-CoA carboxylase beta subunit: NFX46_34825.
7) 3-Methylglutaconyl-CoA <=> (S)-3-Hydroxy-3-methylglutaryl-CoA. Reaction R02085. No gene is listed for this step.
8) (S)-3-Hydroxy-3-methylglutaryl-CoA <=> Acetoacetate. (S)-3-Hydroxy-3-methylglutaryl-CoA <=> Acetyl-CoA + Acetoacetate (R01360, EC 4.1.3.4). Catalysed by hydroxymethylglutaryl-CoA lyase: NFX46_34835.

[Methionine biosynthesis, aspartate => homoserine => methionine (module M00017, partly present)]
1) L-Aspartate <=> 4-Phospho-L-aspartate. Reaction R00480 (NFX46_01420), as in step 1 of module M00016.
2) 4-Phospho-L-aspartate <=> L-Aspartate 4-semialdehyde. Reaction R02291 (NFX46_01425, NFX46_34195), as in step 2 of module M00016.
3) L-Aspartate 4-semialdehyde <=> L-Homoserine. Reaction R01773 (NFX46_06640), as in step 3 of module M00018. Alternatively: Reaction R01775 (NFX46_06640), as in step 3 of module M00018.
4) L-Homoserine <=> O-Succinyl-L-homoserine. Reaction R01777. No gene is listed for this step.
5) O-Succinyl-L-homoserine <=> L-Cystathionine. O-Succinyl-L-homoserine + L-Cysteine <=> L-Cystathionine + Succinate (R03260, EC 2.5.1.48). Catalysed by cystathionine gamma-synthase: NFX46_04980.
6) From the product of step 3: L-Homoserine <=> O-Phospho-L-homoserine. Reaction R01771 (thrB), as in step 4 of module M00018.
7) O-Phospho-L-homoserine <=> L-Cystathionine. Reaction R13363. No gene is listed for this step.
8) L-Cystathionine <=> L-Homocysteine. L-Cystathionine + H2O <=> L-Homocysteine + Ammonia + Pyruvate (R01286, EC 4.4.1.13). Catalysed by cysteine-S-conjugate beta-lyase: NFX46_14500.
9) L-Homocysteine <=> L-Methionine. 5-Methyltetrahydrofolate + L-Homocysteine <=> Tetrahydrofolate + L-Methionine (R00946, EC 2.1.1.13). Catalysed by 5-methyltetrahydrofolate--homocysteine methyltransferase: metH (NFX46_28800).

[Phenylacetate degradation, phenylaxetate => acetyl-CoA/succinyl-CoA (module M00878, partly present)]
1) Phenylacetic acid <=> Phenylacetyl-CoA. ATP + Phenylacetic acid + CoA <=> AMP + Diphosphate + Phenylacetyl-CoA (R02539, EC 6.2.1.30). Catalysed by phenylacetate-CoA ligase: paaF (NFX46_24155).
2) Phenylacetyl-CoA <=> 2-(1,2-Epoxy-1,2-dihydrophenyl)acetyl-CoA. Phenylacetyl-CoA + Oxygen + NADPH + H+ <=> 2-(1,2-Epoxy-1,2-dihydrophenyl)acetyl-CoA + H2O + NADP+ (R09838, EC 1.14.13.149). Catalysed by ring-1,2-phenylacetyl-CoA epoxidase subunit PaaA: paaA (NFX46_00210), paaA (NFX46_22130); ring-1,2-phenylacetyl-CoA epoxidase subunit PaaB: paaB (NFX46_00205), NFX46_22125; ring-1,2-phenylacetyl-CoA epoxidase subunit PaaC: paaC (NFX46_00200), paaC (NFX46_22120); ring-1,2-phenylacetyl-CoA epoxidase subunit PaaD: paaJ (NFX46_00195), paaJ (NFX46_22115); ring-1,2-phenylacetyl-CoA epoxidase subunit PaaE: NFX46_00190.
3) 2-(1,2-Epoxy-1,2-dihydrophenyl)acetyl-CoA <=> 2-Oxepin-2(3H)-ylideneacetyl-CoA (R09837, EC 5.3.3.18). Catalysed by 2-(1,2-epoxy-1,2-dihydrophenyl)acetyl-CoA isomerase: NFX46_05710, NFX46_37370.
4) 2-Oxepin-2(3H)-ylideneacetyl-CoA <=> 3-Oxo-5,6-dehydrosuberyl-CoA semialdehyde. Reaction R09836. No gene is listed for this step.
5) 3-Oxo-5,6-dehydrosuberyl-CoA semialdehyde <=> 3-Oxo-5,6-dehydrosuberyl-CoA. Reaction R09820. No gene is listed for this step.
6) 3-Oxo-5,6-dehydrosuberyl-CoA <=> 5-Carboxy-2-pentenoyl-CoA. 3-Oxo-5,6-dehydrosuberyl-CoA + CoA <=> 5-Carboxy-2-pentenoyl-CoA + Acetyl-CoA (R09839, EC 2.3.1.223). Catalysed by 2-(1,2-epoxy-1,2-dihydrophenyl)acetyl-CoA isomerase: NFX46_05710, NFX46_37370.
7) 5-Carboxy-2-pentenoyl-CoA <=> (3S)-3-Hydroxyadipyl-CoA. 5-Carboxy-2-pentenoyl-CoA + H2O <=> (3S)-3-Hydroxyadipyl-CoA (R06942, EC 4.2.1.17). Catalysed by enoyl-CoA hydratase: NFX46_07180; 3-hydroxyacyl-CoA dehydrogenase / enoyl-CoA hydratase / 3-hydroxybutyryl-CoA epimerase: NFX46_12535, NFX46_17000.
8) (3S)-3-Hydroxyadipyl-CoA <=> 3-Oxoadipyl-CoA. (3S)-3-Hydroxyadipyl-CoA + NAD+ <=> 3-Oxoadipyl-CoA + NADH + H+ (R06941, EC 1.1.1.157, 1.1.1.35). Catalysed by 3-hydroxybutyryl-CoA dehydrogenase: NFX46_00235, NFX46_11085, NFX46_28470; 3-hydroxyacyl-CoA dehydrogenase / enoyl-CoA hydratase / 3-hydroxybutyryl-CoA epimerase: NFX46_12535, NFX46_17000.
9) 3-Oxoadipyl-CoA <=> Succinyl-CoA. Succinyl-CoA + Acetyl-CoA <=> CoA + 3-Oxoadipyl-CoA (R00829, EC 2.3.1.16). Catalysed by acetyl-CoA acyltransferase: NFX46_09605, NFX46_27025.

[Tryptophan biosynthesis, chorismate => tryptophan (module M00023, partly present)]
1) Chorismate <=> Anthranilate. Chorismate + Ammonia <=> Anthranilate + Pyruvate + H2O (R00985, EC 4.1.3.27). Catalysed by anthranilate synthase component I: NFX46_31000. Alternatively: Chorismate + L-Glutamine <=> Anthranilate + Pyruvate + L-Glutamate (R00986, EC 4.1.3.27). Catalysed by anthranilate synthase component I: NFX46_31000.
2) Anthranilate <=> N-(5-Phospho-D-ribosyl)anthranilate. N-(5-Phospho-D-ribosyl)anthranilate + Diphosphate <=> Anthranilate + 5-Phospho-alpha-D-ribose 1-diphosphate (R01073, EC 2.4.2.18). Catalysed by anthranilate phosphoribosyltransferase: trpD (NFX46_31515).
3) N-(5-Phospho-D-ribosyl)anthranilate <=> 1-(2-Carboxyphenylamino)-1-deoxy-D-ribulose 5-phosphate (R03509, EC 5.3.1.24). Catalysed by phosphoribosyl isomerase A: priA.
4) 1-(2-Carboxyphenylamino)-1-deoxy-D-ribulose 5-phosphate <=> Indoleglycerol phosphate. 1-(2-Carboxyphenylamino)-1-deoxy-D-ribulose 5-phosphate <=> Indoleglycerol phosphate + CO2 + H2O (R03508, EC 4.1.1.48). Catalysed by indole-3-glycerol phosphate synthase: trpC (NFX46_30980).
5) Indoleglycerol phosphate <=> L-Tryptophan. L-Serine + Indoleglycerol phosphate <=> L-Tryptophan + D-Glyceraldehyde 3-phosphate + H2O (R02722, EC 4.2.1.20). Catalysed by tryptophan synthase alpha chain: trpA (NFX46_30970); tryptophan synthase beta chain: trpB (NFX46_30975).

[Riboflavin biosynthesis, plants and bacteria, GTP => riboflavin/FMN/FAD (module M00125, partly present)]
1) GTP <=> 2,5-Diamino-6-(5-phospho-D-ribosylamino)pyrimidin-4(3H)-one. GTP + 4 H2O <=> Formate + 2,5-Diamino-6-(5-phospho-D-ribosylamino)pyrimidin-4(3H)-one + 2 Orthophosphate (R00425, EC 3.5.4.25). Catalysed by GTP cyclohydrolase II: NFX46_38725; 3,4-dihydroxy 2-butanone 4-phosphate synthase / GTP cyclohydrolase II: ribA (NFX46_11805), NFX46_27720.
2) 2,5-Diamino-6-(5-phospho-D-ribosylamino)pyrimidin-4(3H)-one <=> 5-Amino-6-(5'-phosphoribosylamino)uracil. Reaction R03459. No gene is listed for this step.
3) 5-Amino-6-(5'-phosphoribosylamino)uracil <=> 5-Amino-6-(5'-phospho-D-ribitylamino)uracil. Reaction R03458. No gene is listed for this step.
4) 5-Amino-6-(5'-phospho-D-ribitylamino)uracil <=> 5-Amino-6-(1-D-ribitylamino)uracil. Reaction R07280. No gene is listed for this step.
5) New starting compound: D-Ribulose 5-phosphate <=> L-3,4-Dihydroxybutan-2-one 4-phosphate. D-Ribulose 5-phosphate <=> L-3,4-Dihydroxybutan-2-one 4-phosphate + Formate (R07281, EC 4.1.99.12). Catalysed by 3,4-dihydroxy 2-butanone 4-phosphate synthase / GTP cyclohydrolase II: ribA, NFX46_27720.
6) 5-Amino-6-(1-D-ribitylamino)uracil + L-3,4-Dihydroxybutan-2-one 4-phosphate <=> 6,7-Dimethyl-8-(D-ribityl)lumazine. 5-Amino-6-(1-D-ribitylamino)uracil + L-3,4-Dihydroxybutan-2-one 4-phosphate <=> 6,7-Dimethyl-8-(D-ribityl)lumazine + 2 H2O + Orthophosphate (R04457, EC 2.5.1.78). Catalysed by 6,7-dimethyl-8-ribityllumazine synthase: ribH (NFX46_27715).
7) 6,7-Dimethyl-8-(D-ribityl)lumazine <=> Riboflavin. 2 6,7-Dimethyl-8-(D-ribityl)lumazine <=> Riboflavin + 5-Amino-6-(1-D-ribitylamino)uracil (R00066, EC 2.5.1.9). Catalysed by riboflavin synthase: NFX46_27730.
8) Riboflavin <=> FMN. ATP + Riboflavin <=> ADP + FMN (R00549, EC 2.7.1.26). Catalysed by riboflavin kinase / FMN adenylyltransferase: NFX46_08420.
9) FMN <=> FAD. ATP + FMN <=> Diphosphate + FAD (R00161, EC 2.7.7.2). Catalysed by riboflavin kinase / FMN adenylyltransferase: NFX46_08420.

[De novo pyrimidine biosynthesis, glutamine (+ PRPP) => UMP (module M00051, partly present)]
1) L-Glutamine <=> Carbamoyl phosphate. Reaction R00575 (carB, carA), as in step 2 of module M00978.
2) Carbamoyl phosphate <=> N-Carbamoyl-L-aspartate. Carbamoyl phosphate + L-Aspartate <=> Orthophosphate + N-Carbamoyl-L-aspartate (R01397, EC 2.1.3.2). Catalysed by aspartate carbamoyltransferase catalytic subunit: NFX46_27885.
3) N-Carbamoyl-L-aspartate <=> (S)-Dihydroorotate. (S)-Dihydroorotate + H2O <=> N-Carbamoyl-L-aspartate (R01993, EC 3.5.2.3). Catalysed by dihydroorotase: NFX46_27880.
4) (S)-Dihydroorotate <=> Orotate. (S)-Dihydroorotate + Quinone <=> Orotate + Hydroquinone (R01868, EC 1.3.5.2). Catalysed by dihydroorotate dehydrogenase: NFX46_27860.
5) Orotate + 5-Phospho-alpha-D-ribose 1-diphosphate <=> Orotidine 5'-phosphate. Orotidine 5'-phosphate + Diphosphate <=> Orotate + 5-Phospho-alpha-D-ribose 1-diphosphate (R01870, EC 2.4.2.10). Catalysed by orotate phosphoribosyltransferase: pyrE (NFX46_01240).
6) Orotidine 5'-phosphate <=> UMP. Orotidine 5'-phosphate <=> UMP + CO2 (R00965, EC 4.1.1.23). Catalysed by orotidine-5'-phosphate decarboxylase: pyrF (NFX46_27855).

[F420 biosynthesis, archaea (module M00378, partly present)]
1) 5-Amino-6-(1-D-ribitylamino)uracil <=> 5-Amino-5-(4-hydroxybenzyl)-6-(D-ribitylimino)-5,6-dihydrouracil. 5-Amino-6-(1-D-ribitylamino)uracil + L-Tyrosine + S-Adenosyl-L-methionine <=> 5-Amino-5-(4-hydroxybenzyl)-6-(D-ribitylimino)-5,6-dihydrouracil + Iminoglycine + L-Methionine + 5'-Deoxyadenosine (R12161, EC 2.5.1.147). Catalysed by FO synthase: NFX46_37170.
2) 5-Amino-5-(4-hydroxybenzyl)-6-(D-ribitylimino)-5,6-dihydrouracil <=> 7,8-Didemethyl-8-hydroxy-5-deazariboflavin. 5-Amino-5-(4-hydroxybenzyl)-6-(D-ribitylimino)-5,6-dihydrouracil + S-Adenosyl-L-methionine <=> 7,8-Didemethyl-8-hydroxy-5-deazariboflavin + Ammonia + L-Methionine + 5'-Deoxyadenosine (R12162, EC 4.3.1.32). Catalysed by FO synthase: NFX46_37170.
3) New starting compound: (2S)-2-Phospholactate <=> (2S)-Lactyl-2-diphospho-5'-guanosine. (2S)-2-Phospholactate + GTP <=> (2S)-Lactyl-2-diphospho-5'-guanosine + Diphosphate (R09397, EC 2.7.7.68). Catalysed by 2-phospho-L-lactate/phosphoenolpyruvate guanylyltransferase: cofC (NFX46_07715).
4) (2S)-Lactyl-2-diphospho-5'-guanosine + 7,8-Didemethyl-8-hydroxy-5-deazariboflavin <=> Coenzyme F420-0. 7,8-Didemethyl-8-hydroxy-5-deazariboflavin + (2S)-Lactyl-2-diphospho-5'-guanosine <=> Coenzyme F420-0 + GMP (R09398, EC 2.7.8.28). Catalysed by LPPG:FO 2-phospho-L-lactate transferase: cofD (NFX46_36010).
5) Coenzyme F420-0 <=> Coenzyme F420-1. Coenzyme F420-0 + GTP + L-Glutamate <=> Coenzyme F420-1 + GDP + Orthophosphate (R09399, EC 6.3.2.31). Catalysed by dehydro coenzyme F420 reductase / coenzyme F420-0:L-glutamate ligase / coenzyme F420-1:gamma-L-glutamate ligase: NFX46_36015.
6) Coenzyme F420-1 <=> Coenzyme F420. Coenzyme F420-1 + GTP + L-Glutamate <=> Coenzyme F420 + GDP + Orthophosphate (R09400, EC 6.3.2.34). Catalysed by dehydro coenzyme F420 reductase / coenzyme F420-0:L-glutamate ligase / coenzyme F420-1:gamma-L-glutamate ligase: NFX46_36015.

[Xylene degradation, xylene => methylbenzoate (module M00537, partly present)]
1) p-Xylene <=> 4-Methylbenzyl alcohol. Reaction R05288. No gene is listed for this step.
2) 4-Methylbenzyl alcohol <=> p-Tolualdehyde. 4-Methylbenzyl alcohol + NAD+ <=> p-Tolualdehyde + NADH + H+ (R05282, EC 1.1.1.90). Catalysed by aryl-alcohol dehydrogenase: NFX46_14200, NFX46_16965.
3) p-Tolualdehyde <=> Toluate. p-Tolualdehyde + NADP+ + H2O <=> Toluate + NADPH + H+ (R05289, EC 1.2.1.28). Catalysed by benzaldehyde dehydrogenase (NAD): NFX46_13880, NFX46_19235.
4) New starting compound: o-Xylene <=> 2-Methylbenzyl alcohol. Reaction R05442. No gene is listed for this step.
5) 2-Methylbenzyl alcohol <=> 2-Methylbenzaldehyde. 2-Methylbenzyl alcohol + NAD+ <=> 2-Methylbenzaldehyde + NADH + H+ (R05348, EC 1.1.1.90). Catalysed by aryl-alcohol dehydrogenase: NFX46_14200, NFX46_16965.
6) 2-Methylbenzaldehyde <=> o-Toluate. 2-Methylbenzaldehyde + NADP+ + H2O <=> o-Toluate + NADPH + H+ (R05663, EC 1.2.1.28). Catalysed by benzaldehyde dehydrogenase (NAD): NFX46_13880, NFX46_19235.
7) New starting compound: m-Xylene <=> 3-Methylbenzyl alcohol. Reaction R05443. No gene is listed for this step.
8) 3-Methylbenzyl alcohol <=> 3-Methylbenzaldehyde. 3-Methylbenzyl alcohol + NAD+ <=> 3-Methylbenzaldehyde + NADH + H+ (R05347, EC 1.1.1.90). Catalysed by aryl-alcohol dehydrogenase: NFX46_14200, NFX46_16965.
9) 3-Methylbenzaldehyde <=> m-Methylbenzoate. 3-Methylbenzaldehyde + NADP+ + H2O <=> m-Methylbenzoate + NADPH + H+ (R05664, EC 1.2.1.28). Catalysed by benzaldehyde dehydrogenase (NAD): NFX46_13880, NFX46_19235.

[Chlortetracycline biosynthesis, pretetramide => chlortetracycline (module M00823, partly present)]
1) Pretetramid <=> 6-Methylpretetramide. S-Adenosyl-L-methionine + Pretetramid <=> S-Adenosyl-L-homocysteine + 6-Methylpretetramide (R09189, EC 2.1.1.-). Catalysed by C-methyltransferase: NFX46_26155.
2) 6-Methylpretetramide <=> 4-Hydroxy-6-methylpretetramide. 6-Methylpretetramide + NADPH + Oxygen + H+ <=> 4-Hydroxy-6-methylpretetramide + NADP+ + H2O (R05463, EC 1.14.13.232). Catalysed by 6-methylpretetramide 4-monooxygenase: NFX46_24965.
3) 4-Hydroxy-6-methylpretetramide <=> 4-Keto-anhydrotetracycline. 4-Hydroxy-6-methylpretetramide + NADPH + Oxygen + H+ <=> 4-Keto-anhydrotetracycline + NADP+ + H2O (R05462, EC 1.14.13.233). Catalysed by 6-methylpretetramide 4-monooxygenase / 4-hydroxy-6-methylpretetramide 12a-monooxygenase: NFX46_25010.
- Alternative to steps 2-3: 6-Methylpretetramide <=> 4-Keto-anhydrotetracycline. 6-Methylpretetramide + 2 NADPH + 2 H+ + 2 Oxygen <=> 4-Keto-anhydrotetracycline + 2 NADP+ + 2 H2O (R09190, EC 1.14.13.232, 1.14.13.233). Catalysed by 6-methylpretetramide 4-monooxygenase / 4-hydroxy-6-methylpretetramide 12a-monooxygenase: NFX46_25010.
4) 4-Keto-anhydrotetracycline <=> 4-Amino-anhydrotetracycline. Reaction R09197. No gene is listed for this step.
5) 4-Amino-anhydrotetracycline <=> Anhydrotetracycline. 4-Amino-anhydrotetracycline + 2 S-Adenosyl-L-methionine <=> Anhydrotetracycline + 2 S-Adenosyl-L-homocysteine (R09191, EC 2.1.1.335). Catalysed by 4-amino-anhydrotetracycline N4-methyltransferase: mtmMI (NFX46_24915).
6) Anhydrotetracycline <=> 5a,11a-Dehydrotetracycline. Reaction R04060. No gene is listed for this step.
7) 5a,11a-Dehydrotetracycline <=> Tetracycline. Reaction R05459. No gene is listed for this step.
8) Tetracycline <=> Chlortetracycline. Tetracycline + FADH2 + Cl- + Oxygen + H+ <=> Chlortetracycline + FAD + 2 H2O (R11478, EC 1.14.19.49). Catalysed by tetracycline 7-halogenase / FADH2 O2-dependent halogenase: NFX46_19280.

[Thiamine biosynthesis, prokaryotes, AIR (+ DXP/glycine) => TMP/TPP (module M00895, partly present)]
1) Sulfur-carrier protein <=> Adenylyl-[sulfur-carrier protein]. Reaction R07459. No gene is listed for this step.
2) Adenylyl-[sulfur-carrier protein] <=> Thiocarboxy-[sulfur-carrier protein]. Reaction R07461. No gene is listed for this step.
3) New starting compound: Glycine <=> Iminoglycine. Glycine + Oxygen <=> Iminoglycine + Hydrogen peroxide (R07463, EC 1.4.3.19). Catalysed by glycine oxidase: thiO (NFX46_31335).
4) 1-Deoxy-D-xylulose 5-phosphate + Iminoglycine + Thiocarboxy-[sulfur-carrier protein] <=> 2-[(2R,5Z)-2-Carboxy-4-methylthiazol-5(2H)-ylidene]ethyl phosphate. 1-Deoxy-D-xylulose 5-phosphate + Iminoglycine + Thiocarboxy-[sulfur-carrier protein] <=> 2-[(2R,5Z)-2-Carboxy-4-methylthiazol-5(2H)-ylidene]ethyl phosphate + Sulfur-carrier protein + 2 H2O (R10247, EC 2.8.1.10). Catalysed by thiazole synthase: NFX46_31345.
5) 2-[(2R,5Z)-2-Carboxy-4-methylthiazol-5(2H)-ylidene]ethyl phosphate <=> 2-(2-Carboxy-4-methylthiazol-5-yl)ethyl phosphate. Reaction R09977. No gene is listed for this step.
6) New starting compound: Aminoimidazole ribotide <=> 4-Amino-2-methyl-5-(phosphooxymethyl)pyrimidine. Aminoimidazole ribotide + S-Adenosyl-L-methionine <=> 4-Amino-2-methyl-5-(phosphooxymethyl)pyrimidine + 5'-Deoxyadenosine + L-Methionine + Formate + CO (R03472, EC 4.1.99.17). Catalysed by phosphomethylpyrimidine synthase: thiC (NFX46_39665).
7) 4-Amino-2-methyl-5-(phosphooxymethyl)pyrimidine <=> 4-Amino-5-hydroxymethyl-2-methylpyrimidine diphosphate. ATP + 4-Amino-2-methyl-5-(phosphooxymethyl)pyrimidine <=> ADP + 4-Amino-5-hydroxymethyl-2-methylpyrimidine diphosphate (R04509, EC 2.7.4.7). Catalysed by hydroxymethylpyrimidine/phosphomethylpyrimidine kinase: thiD (NFX46_07750).
8) 4-Amino-5-hydroxymethyl-2-methylpyrimidine diphosphate + 2-(2-Carboxy-4-methylthiazol-5-yl)ethyl phosphate <=> Thiamin monophosphate. 4-Amino-5-hydroxymethyl-2-methylpyrimidine diphosphate + 2-(2-Carboxy-4-methylthiazol-5-yl)ethyl phosphate <=> Thiamin monophosphate + Diphosphate + CO2 (R10712, EC 2.5.1.3). Catalysed by thiamine-phosphate pyrophosphorylase: thiE (NFX46_31315).
9) Thiamin monophosphate <=> Thiamin diphosphate. ATP + Thiamin monophosphate <=> ADP + Thiamin diphosphate (R00617, EC 2.7.4.16). Catalysed by thiamine-monophosphate kinase: NFX46_07745.

[Shikimate pathway, phosphoenolpyruvate + erythrose-4P => chorismate (module M00022, partly present)]
1) Phosphoenolpyruvate + D-Erythrose 4-phosphate <=> 2-Dehydro-3-deoxy-D-arabino-heptonate 7-phosphate. Phosphoenolpyruvate + D-Erythrose 4-phosphate + H2O <=> 2-Dehydro-3-deoxy-D-arabino-heptonate 7-phosphate + Orthophosphate (R01826, EC 2.5.1.54). Catalysed by 3-deoxy-7-phosphoheptulonate synthase: NFX46_21445, NFX46_31375.
2) 2-Dehydro-3-deoxy-D-arabino-heptonate 7-phosphate <=> 3-Dehydroquinate. 2-Dehydro-3-deoxy-D-arabino-heptonate 7-phosphate <=> 3-Dehydroquinate + Orthophosphate (R03083, EC 4.2.3.4). Catalysed by 3-dehydroquinate synthase: aroB (NFX46_27920).
3) 3-Dehydroquinate <=> 3-Dehydroshikimate. 3-Dehydroquinate <=> 3-Dehydroshikimate + H2O (R03084, EC 4.2.1.10). Catalysed by 3-dehydroquinate dehydratase II: aroQ (NFX46_30475).
4) 3-Dehydroshikimate <=> Shikimate. Reaction R02413. No gene is listed for this step.
5) Shikimate <=> Shikimate 3-phosphate. Reaction R02412. No gene is listed for this step.
6) Shikimate 3-phosphate <=> 5-O-(1-Carboxyvinyl)-3-phosphoshikimate. Phosphoenolpyruvate + Shikimate 3-phosphate <=> Orthophosphate + 5-O-(1-Carboxyvinyl)-3-phosphoshikimate (R03460, EC 2.5.1.19). Catalysed by 3-phosphoshikimate 1-carboxyvinyltransferase: aroA (NFX46_06065), aroA (NFX46_34720).
7) 5-O-(1-Carboxyvinyl)-3-phosphoshikimate <=> Chorismate. 5-O-(1-Carboxyvinyl)-3-phosphoshikimate <=> Chorismate + Orthophosphate (R01714, EC 4.2.3.5). Catalysed by chorismate synthase: aroC (NFX46_27930).

[Trehalose biosynthesis, D-glucose-1P => trehalose (module M00565, partly present)]
1) D-Glucose 1-phosphate <=> ADP-glucose. ATP + D-Glucose 1-phosphate <=> Diphosphate + ADP-glucose (R00948, EC 2.7.7.27). Catalysed by glucose-1-phosphate adenylyltransferase: glgC (NFX46_13565).
2) ADP-glucose <=> Amylose. Reaction R02421. No gene is listed for this step.
3) Amylose <=> Starch (R02110, EC 2.4.1.18). Catalysed by 1,4-alpha-glucan branching enzyme: glgB (NFX46_07035), glgB (NFX46_15380).
4) Starch <=> Maltodextrin. Starch + n H2O <=> (n+1) Maltodextrin (R11261, EC 3.2.1.68). Catalysed by isoamylase: glgX (NFX46_07195), glgX (NFX46_09985), glgX (NFX46_15410).
5) Maltodextrin <=> 1-alpha-D-[(1->4)-alpha-D-Glucosyl](n-1)-alpha-D-glucopyranoside (R01824, EC 5.4.99.15). Catalysed by (1->4)-alpha-D-glucan 1-alpha-D-glucosylmutase: treY (NFX46_09980).
6) 1-alpha-D-[(1->4)-alpha-D-Glucosyl](n-1)-alpha-D-glucopyranoside <=> alpha,alpha-Trehalose. 1-alpha-D-[(1->4)-alpha-D-Glucosyl](n-1)-alpha-D-glucopyranoside + H2O <=> alpha,alpha-Trehalose + Maltodextrin (R11256, EC 3.2.1.141). Catalysed by maltooligosyltrehalose trehalohydrolase: treZ (NFX46_09950).

[NAD biosynthesis, tryptophan => quinolinate => NAD (module M00912, partly present)]
1) L-Tryptophan <=> L-Formylkynurenine. L-Tryptophan + Oxygen <=> L-Formylkynurenine (R00678, EC 1.13.11.11). Catalysed by tryptophan 2,3-dioxygenase: NFX46_01260, NFX46_22100.
2) L-Formylkynurenine <=> L-Kynurenine. Reaction R01959. No gene is listed for this step.
3) L-Kynurenine <=> 3-Hydroxy-L-kynurenine. Reaction R01960. No gene is listed for this step.
4) 3-Hydroxy-L-kynurenine <=> 3-Hydroxyanthranilate. 3-Hydroxy-L-kynurenine + H2O <=> 3-Hydroxyanthranilate + L-Alanine (R02668, EC 3.7.1.3). Catalysed by kynureninase: kynU (NFX46_01265), NFX46_22090.
5) 3-Hydroxyanthranilate <=> 2-Amino-3-carboxymuconate semialdehyde. Reaction R02665. No gene is listed for this step.
6) 2-Amino-3-carboxymuconate semialdehyde <=> Quinolinate. Quinolinate + H2O <=> 2-Amino-3-carboxymuconate semialdehyde (R04293). Non-enzymatic.
7) Quinolinate <=> Nicotinate D-ribonucleotide. Reaction R03348 (nadC), as in step 3 of module M00115.
8) Nicotinate D-ribonucleotide <=> Deamino-NAD+. Reaction R03005 (nadD), as in step 4 of module M00115.
9) Deamino-NAD+ <=> NAD+. Reaction R00257 (NFX46_31965), as in step 5 of module M00115.

[Pyrimidine degradation, uracil => beta-alanine, thymine => 3-aminoisobutanoate (module M00046, partly present)]
1) Uracil <=> 5,6-Dihydrouracil. Reaction R00978 or R00977. No gene is listed for this step.
2) 5,6-Dihydrouracil <=> 3-Ureidopropionate. 5,6-Dihydrouracil + H2O <=> 3-Ureidopropionate (R02269, EC 3.5.2.2). Catalysed by dihydropyrimidinase: hydA (NFX46_10930).
3) 3-Ureidopropionate <=> beta-Alanine. 3-Ureidopropionate + H2O <=> beta-Alanine + CO2 + Ammonia (R00905, EC 3.5.1.6). Catalysed by beta-ureidopropionase: NFX46_10910, NFX46_10925; beta-ureidopropionase / N-carbamoyl-L-amino-acid hydrolase: NFX46_36195.
4) New starting compound: Thymine <=> (R)-5,6-Dihydrothymine. Reaction R01415 or R11026. No gene is listed for this step.
5) (R)-5,6-Dihydrothymine <=> (R)-3-Ureidoisobutyrate. (R)-5,6-Dihydrothymine + H2O <=> (R)-3-Ureidoisobutyrate (R03055, EC 3.5.2.2). Catalysed by dihydropyrimidinase: hydA.
6) (R)-3-Ureidoisobutyrate <=> (R)-3-Amino-2-methylpropanoate. (R)-3-Ureidoisobutyrate + H2O <=> (R)-3-Amino-2-methylpropanoate + CO2 + Ammonia (R04666, EC 3.5.1.6). Catalysed by beta-ureidopropionase: NFX46_10910, NFX46_10925; beta-ureidopropionase / N-carbamoyl-L-amino-acid hydrolase: NFX46_36195.

[ADP-LDmanHep biosynthesis, sedoheptulose-7P => ADP-LDmanHep (module M00064, partly present)]
1) Sedoheptulose 7-phosphate <=> D-glycero-beta-D-manno-Heptose 7-phosphate (R05645, EC 5.3.1.28). Catalysed by D-sedoheptulose 7-phosphate isomerase: NFX46_24625.
2) D-glycero-beta-D-manno-Heptose 7-phosphate <=> D-glycero-beta-D-manno-Heptose 1,7-bisphosphate. ATP + D-glycero-beta-D-manno-Heptose 7-phosphate <=> ADP + D-glycero-beta-D-manno-Heptose 1,7-bisphosphate (R05646, EC 2.7.1.167). Catalysed by D-beta-D-heptose 7-phosphate kinase / D-beta-D-heptose 1-phosphate adenosyltransferase: rfaE2 (NFX46_24630).
3) D-glycero-beta-D-manno-Heptose 1,7-bisphosphate <=> D-glycero-beta-D-manno-Heptose 1-phosphate. D-glycero-beta-D-manno-Heptose 1,7-bisphosphate + H2O <=> D-glycero-beta-D-manno-Heptose 1-phosphate + Orthophosphate (R05647, EC 3.1.3.82). Catalysed by D-glycero-D-manno-heptose 1,7-bisphosphate phosphatase: NFX46_24605.
4) D-glycero-beta-D-manno-Heptose 1-phosphate <=> ADP-D-glycero-beta-D-manno-heptose. ATP + D-glycero-beta-D-manno-Heptose 1-phosphate <=> Diphosphate + ADP-D-glycero-beta-D-manno-heptose (R05644, EC 2.7.7.70). Catalysed by D-beta-D-heptose 7-phosphate kinase / D-beta-D-heptose 1-phosphate adenosyltransferase: rfaE2.
5) ADP-D-glycero-beta-D-manno-heptose <=> ADP-L-glycero-beta-D-manno-heptose. Reaction R05176. No gene is listed for this step.

[Tyrosine degradation, tyrosine => homogentisate (module M00044, partly present)]
1) L-Tyrosine <=> 3-(4-Hydroxyphenyl)pyruvate. L-Tyrosine + 2-Oxoglutarate <=> 3-(4-Hydroxyphenyl)pyruvate + L-Glutamate (R00734, EC 2.6.1.1, 2.6.1.9). Catalysed by aspartate aminotransferase: NFX46_03635; histidinol-phosphate aminotransferase: cobC, NFX46_31050, NFX46_33075, hisC.
2) 3-(4-Hydroxyphenyl)pyruvate <=> Homogentisate. 3-(4-Hydroxyphenyl)pyruvate + Oxygen <=> Homogentisate + CO2 (R02521, EC 1.13.11.27). Catalysed by 4-hydroxyphenylpyruvate dioxygenase: hppD (NFX46_35475).
3) Homogentisate <=> 4-Maleylacetoacetate. Homogentisate + Oxygen <=> 4-Maleylacetoacetate (R02519, EC 1.13.11.5). Catalysed by homogentisate 1,2-dioxygenase: hmgA (NFX46_29140).
4) 4-Maleylacetoacetate <=> 4-Fumarylacetoacetate. Reaction R03181. No gene is listed for this step.
5) 4-Fumarylacetoacetate <=> Acetoacetate + Fumarate. Acetoacetate + Fumarate <=> 4-Fumarylacetoacetate + H2O (R01364, EC 3.7.1.2). Catalysed by fumarylacetoacetase: fahA (NFX46_03270).

[Fatty acid biosynthesis, initiation (module M00082, partly present)]
1) Acetyl-CoA <=> Malonyl-CoA. ATP + Acetyl-CoA + HCO3- <=> ADP + Orthophosphate + Malonyl-CoA (R00742, EC 6.4.1.2). Catalysed by acetyl-CoA/propionyl-CoA/long-chain acyl-CoA carboxylase, biotin carboxylase, biotin carboxyl carrier protein: NFX46_04845, NFX46_12115.
2) Malonyl-CoA <=> Malonyl-[acyl-carrier protein]. Malonyl-CoA + Acyl-carrier protein <=> CoA + Malonyl-[acyl-carrier protein] (R01626, EC 2.3.1.39). Catalysed by [acyl-carrier-protein] S-malonyltransferase: fabD (NFX46_12130), NFX46_32725.
3) From the substrate of step 1: Acetyl-CoA <=> Acetyl-[acyl-carrier protein]. Reaction R01624. No gene is listed for this step.
4) Acetyl-[acyl-carrier protein] + Malonyl-[acyl-carrier protein] <=> Acetoacetyl-[acp]. Acetyl-[acyl-carrier protein] + Malonyl-[acyl-carrier protein] <=> Acetoacetyl-[acp] + CO2 + Acyl-carrier protein (R04355, EC 2.3.1.179). Catalysed by 3-oxoacyl-[acyl-carrier-protein] synthase II: fabF (NFX46_32740), NFX46_36805.
- Alternative to steps 3-4: Acetyl-CoA + Malonyl-[acyl-carrier protein] <=> Acetoacetyl-[acp]. Acetyl-CoA + Malonyl-[acyl-carrier protein] <=> Acetoacetyl-[acp] + CoA + CO2 (R10707, EC 2.3.1.180). Catalysed by 3-oxoacyl-[acyl-carrier-protein] synthase III: NFX46_11510, NFX46_23715, NFX46_32730.

[Semi-phosphorylative Entner-Doudoroff pathway, gluconate => glycerate-3P (module M00308, partly present)]
1) D-Gluconic acid <=> 2-Dehydro-3-deoxy-D-gluconate. Reaction R01538. No gene is listed for this step.
2) 2-Dehydro-3-deoxy-D-gluconate <=> 2-Dehydro-3-deoxy-6-phospho-D-gluconate. ATP + 2-Dehydro-3-deoxy-D-gluconate <=> ADP + 2-Dehydro-3-deoxy-6-phospho-D-gluconate (R01541, EC 2.7.1.45). Catalysed by 2-dehydro-3-deoxygluconokinase: NFX46_05140.
3) 2-Dehydro-3-deoxy-6-phospho-D-gluconate <=> D-Glyceraldehyde 3-phosphate + Pyruvate (R05605, EC 4.1.2.14). Catalysed by 2-dehydro-3-deoxyphosphogluconate aldolase / (4S)-4-hydroxy-2-oxoglutarate aldolase: eda (NFX46_32290).
4) D-Glyceraldehyde 3-phosphate <=> 3-Phospho-D-glyceroyl phosphate. Reaction R01061 (gap, NFX46_24555), as in step 6 of module M00001.
5) 3-Phospho-D-glyceroyl phosphate <=> 3-Phospho-D-glycerate. Reaction R01512 (NFX46_30400), as in step 7 of module M00001.

[Molybdenum cofactor biosynthesis, GTP => molybdenum cofactor (module M00880, partly present)]
1) GTP <=> (8S)-3',8-Cyclo-7,8-dihydroguanosine 5'-triphosphate. GTP + S-Adenosyl-L-methionine + Reduced acceptor <=> (8S)-3',8-Cyclo-7,8-dihydroguanosine 5'-triphosphate + 5'-Deoxyadenosine + L-Methionine + Acceptor (R09394, EC 4.1.99.22). Catalysed by GTP 3',8-cyclase: moaA (NFX46_29735).
2) (8S)-3',8-Cyclo-7,8-dihydroguanosine 5'-triphosphate <=> Precursor Z. (8S)-3',8-Cyclo-7,8-dihydroguanosine 5'-triphosphate + H2O <=> Precursor Z + Diphosphate (R11372, EC 4.6.1.17). Catalysed by cyclic pyranopterin monophosphate synthase: moaC (NFX46_36890).
3) Precursor Z <=> Molybdopterin. Precursor Z + 2 Thiocarboxy-[sulfur-carrier protein] <=> Molybdopterin + 2 Sulfur-carrier protein (R09395, EC 2.8.1.12). Catalysed by molybdopterin synthase catalytic subunit: NFX46_05990.
4) Molybdopterin <=> Adenylated molybdopterin. Reaction R09726. No gene is listed for this step.
